One subsystem of bin_101 (msysbio/microbetag), a genome-scale metabolic model of an organism or community that the file does not name: 6 reactions and 3 genes.
The model file names no subsystems; reactions are grouped by the subsystem or pathway that their identifiers have in BiGG, VMH, KEGG or MetaCyc, so a group may be only a fragment of its pathway.

1. DGTP:pyruvate 2-O-phosphotransferase, cytosol, EC 2.7.1.40
   DGDP + H+ + Phosphoenolpyruvate → DGTP + Pyruvate  (cytosol)
   Genes: c_000000001749_43

2. AP3S
   ADP + ATP + 4 H+ → P1,P3-Bis(5-adenosyl) triphosphate + Diphosphate  (cytosol)
   Genes: c_000000036111_9

3. TPHAP
   H2O + P1,P3-Bis(5-adenosyl) triphosphate → ADP + AMP + 5 H+  (cytosol)

4. Deoxyguanosine kinase, EC 2.7.1.113, 2.7.1.145, 2.7.1.74
   ATP + Deoxyguanosine → ADP + DGMP + H+  (cytosol)

5. Nucleoside diphosphate kinase  ATPIDP, EC 2.7.4.6
   ATP + IDP ⇌ ADP + ITP  (cytosol)
   Genes: c_000000007451_15

6. DATP:pyruvate O2-phosphotransferase Purine metabolism EC:2.7.1.40
   DADP + H+ + Phosphoenolpyruvate → DATP + Pyruvate  (cytosol)
   Genes: c_000000001749_43

Genes: c_000000001749_43, c_000000036111_9, c_000000007451_15

Subsystem: Purine metabolism